Gut microbiome atlas model msp_1007: Citrate cycle (TCA cycle)
Organism: [Coprobacillus] sp. CAG:698 (metagenomic species pangenome msp_1007)
5 reactions.
The model file names no subsystems; reactions are grouped by the subsystem or pathway that their identifiers have in BiGG, VMH, KEGG or MetaCyc, so a group may be only a fragment of its pathway.

1. Pyruvate:carbon-dioxide ligase (ADP-forming) (rxn00250), EC 6.4.1.1
   ATP + Pyruvate + H2CO3 <-> ADP + Phosphate + Oxaloacetate + H+  (cytosol)

2. (S)-Malate hydro-lyase (rxn00799), EC 4.2.1.2
   L-Malate <-> H2O + Fumarate  (cytosol)

3. citrate hydro-lyase (rxn00974), EC 4.2.1.3, 4.2.1.4
   Citrate <-> H2O + cis-Aconitate  (cytosol)

4. isocitrate hydro-lyase (rxn01388), EC 4.2.1.3
   Isocitrate <-> H2O + cis-Aconitate  (cytosol)

5. 2-oxoglutarate:ferredoxin oxidoreductase (decarboxylating) (rxn14048), EC 1.2.7.3
   CoA + 2-Oxoglutarate + 2 Oxidizedferredoxin -> CO2 + 2 H+ + Succinyl-CoA + 2 Reducedferredoxin  (cytosol)